AGORA2 Escherichia coli DEC4A: Bile acid metabolism
Organism: Escherichia coli DEC4A
6 reactions and 2 genes.

1. 7-alpha-hydroxysteroid dehydrogenase (7AHSDH)
   Cholate + Nicotinamide adenine dinucleotide ⇌ 3alpha,12alpha-Dihydroxy-7-oxo-5beta-cholanate + proton + Nicotinamide adenine dinucleotide - reduced  (cytosol)

2. 7-alpha hydroxysteroid dehydrogenase, NAD+ dependent, cholate specific, periplasmatic (7AHSDHepp)
   Cholate [periplasm] + Nicotinamide adenine dinucleotide [cytosol] ⇌ 3alpha,12alpha-Dihydroxy-7-oxo-5beta-cholanate [periplasm] + proton [cytosol] + Nicotinamide adenine dinucleotide - reduced [cytosol]

3. 7-alpha hydroxysteroid dehydrogenase, NAD+ dependent, chenodeoxycholate specific, periplasmatic (CDCA7aHSDHepp)
   chenodeoxycholate [periplasm] + Nicotinamide adenine dinucleotide [cytosol] ⇌ 7-Dehydrochenodeoxycholate [periplasm] + proton [cytosol] + Nicotinamide adenine dinucleotide - reduced [cytosol]

4. Glycodeoxycholate hydrolysis by bile salt hydrolase (EC 3.5.1.24), periplasmatic (GDCABSHepp)
   Glycodeoxycholic Acid + Water → deoxycholic acid + Glycine + proton  (periplasm)

5. rxn03289 (HC01459OR)
   3alpha,7alpha,12alpha,24-Tetrahydroxy-5beta-cholestanoyl-CoA + Nicotinamide adenine dinucleotide ⇌ 3alpha,7alpha,12alpha-trihydroxy-24-oxo-5beta-cholestan-26-oyl-CoA(4-) + proton + Nicotinamide adenine dinucleotide - reduced  (cytosol)
   Genes: BD60_RS03895 or BD60_RS11155

6. Taurodeoxycholate hydrolysis by bile salt hydrolase (EC 3.5.1.24), periplasmatic (TDCABSHepp)
   Water + Taurodeoxycholic acid → deoxycholic acid + Taurine  (periplasm)